Porphyrin and chlorophyll metabolism in Leptospira interrogans serovar Bataviae
Subsystem of 312175.13 (emmamglass/PATHGENN), a genome-scale metabolic model of Leptospira interrogans serovar Bataviae. It holds 47 reactions and 47 genes.
The model file names no subsystems; reactions are grouped by the subsystem or pathway that their identifiers have in BiGG, VMH, KEGG or MetaCyc, so a group may be only a fragment of its pathway.
Identifiers like lic:LIC_20011 are KEGG genes, often of other species, which seem to stand in for this genome's matching genes.

- L-Glutamate1-semialdehyde ⇌ 5-Aminolevulinate in the cytosol. (S)-4-Amino-5-oxopentanoate 4,5-aminomutase (EC 5.4.3.8), encoded by lic:LIC_20011 or tee:Tel_08575 or apre:CNX65_15855 or dsx:GD604_01420.
- 2 5-Aminolevulinate → Porphobilinogen + 2 H2O + H+ in the cytosol. 5-Aminolevulinate hydro-lyase(adding 5-aminolevulinate and (EC 4.2.1.24), encoded by lis:LIL_20009.
- H2O + 4 Porphobilinogen → 4 NH3 + Hydroxymethylbilane in the cytosol. (4-[2-carboxyethyl]-3-[carboxymethyl]pyrrol-2-yl)methyltransferase (hydrolysing) (EC 2.5.1.61, 4.3.1.8), encoded by lil:LB_011.
- Hydroxymethylbilane ⇌ H2O + UroporphyrinogenIII in the cytosol. Hydroxymethylbilane hydro-lyase(cyclizing) (EC 4.2.1.75), encoded by ial:IALB_0540.
- UroporphyrinogenIII + 2 S-Adenosyl-L-methionine ⇌ 2 S-Adenosyl-homocysteine + H+ + Precorrin 2 in the cytosol. Uroporphyrinogen Methyltransferase (EC 2.1.1.107), encoded by lis:LIL_13474.
- Cobalt-precorrin 5B + S-Adenosyl-L-methionine ⇌ Cobalt-precorrin 6 + S-Adenosyl-homocysteine + H+ in the cytosol. S-Adenosyl-L-Methionine:Cobalt-Precorrin-5B (C1)-Methyltransferase (EC 2.1.1.195), encoded by lic:LIC_20132 or pth:PTH_0951.
- Precorrin 2 + S-Adenosyl-L-methionine ⇌ Precorrin 3A + S-Adenosyl-homocysteine + H+ in the cytosol. S-Adenosyl-L-methionine:precorrin-4 C20-methyltransferase (EC 2.1.1.130), encoded by lic:LIC_20129.
- S-Adenosyl-L-methionine + Cobalt-precorrin 2 ⇌ Cobalt-factor III + S-Adenosyl-homocysteine + H+ in the cytosol. S-adenosyl-L-methionine:cobalt-factor-II C20-methyltransferase (EC 2.1.1.151), encoded by lic:LIC_20129.
- Precorrin 6B + 2 S-Adenosyl-L-methionine ⇌ Precorrin 8 + CO2 + 2 S-Adenosyl-homocysteine + 2 H+ in the cytosol. S-Adenosyl-L-Methionine:1-Precorrin-6Y C5,15-Methyltransferase (C-12-Decarboxylating) (EC 2.1.1.132), encoded by lil:LB_160.
- Precorrin 4 + S-Adenosyl-L-methionine ⇌ Precorrin 5 + S-Adenosyl-homocysteine + H+ in the cytosol. S-adenosyl-L-methionine:precorrin-4 C11 methyltransferase (EC 2.1.1.133), encoded by lil:LB_156.
- Cobalt-precorrin 4 + S-Adenosyl-L-methionine ⇌ Cobalt-precorrin 5 + S-Adenosyl-homocysteine in the cytosol. Precorrin-4 C11-Methyltransferase (EC 2.1.1.133), encoded by lil:LB_156.
- Precorrin 3B + S-Adenosyl-L-methionine ⇌ Precorrin 4 + S-Adenosyl-homocysteine + 2 H+ in the cytosol. S-Adenosyl-L-methionine:precorrin-3B C17-methyltransferase (EC 2.1.1.131), encoded by lis:LIL_20138 or ful:C4N20_15045.
- Cobalt-precorrin 3 + S-Adenosyl-L-methionine ⇌ Cobalt-precorrin 4 + S-Adenosyl-homocysteine + H+ in the cytosol. precorrin-3B C17-methyltransferase (EC 2.1.1.131), encoded by lis:LIL_20138 or ful:C4N20_15045.
- H2O + Cobalt-precorrin 5 ⇌ H+ + Acetaldehyde + Cobalt-precorrin 5B in the cytosol. Cobalt-Precorrin5A Hydrolase (EC 3.7.1.12), encoded by lic:LIC_20128.
- 3 H+ + Precorrin 8 ⇌ Hydrogenobyrinate in the cytosol. Precorrin 8X 11,12-methylmutase (EC 5.4.1.2, 5.4.99.61), encoded by lic:LIC_20131.
- 2 H2O + 2 ATP + 2 L-Glutamine + Hydrogenobyrinate ⇌ Hydrogenobyrinate diamide + 2 ADP + 2 Phosphate + 2 L-Glutamate + 2 H+ in the cytosol. rxn06887 (EC 6.3.5.9), encoded by lic:LIC_20124.
- 4 L-Glutamine + Adenosyl cobyrinate diamide + 4 H2O + 4 ATP ⇌ Adenosylcobyric acid + 4 ADP + 4 Phosphate + 4 L-Glutamate + 4 H+ in the cytosol. adenosylcobyric acid synthase (glutamine-hydrolysing) (EC 6.3.5.10), encoded by lil:LB_151.
- 2 H2O + 2 ATP + 2 L-Glutamine + Cobyrinate ⇌ Cob(II)yrinate diamide + 2 ADP + 2 Phosphate + 2 L-Glutamate + 2 H+ in the cytosol. Cobyrinate:L-Glutamine Amido-Ligase (Adp-Forming) (EC 6.3.5.11), encoded by lic:LIC_20124.
- H2O + ATP + Co2+ + Hydrogenobyrinate diamide ⇌ ADP + Phosphate + 5 H+ + Cob(II)yrinate diamide in the cytosol. Hydrogenobyrinic-Acid-A,C-Diamide:Cobalt Cobalt-Ligase (Adp-Forming) (EC 6.6.1.2), encoded by deu:DBW_0325.
- 1-Aminopropan-2-ol + Adenosylcobyric acid ⇌ H2O + Adenosyl cobinamide in the cytosol. adenosylcobinamide amidohydrolase (EC 3.5.1.90), encoded by fnf:BSQ88_02390.
- Cobinamide + ATP ⇌ Triphosphate + Adenosyl cobinamide in the cytosol. ATP:cobinamide Cobeta-adenosyltransferase (EC 2.5.1.17), encoded by tto:Thethe_02117 or lic:LIC_11534 or lil:LB_155.
- Cob(I)yrinate diamide + ATP ⇌ Adenosyl cobyrinate diamide + Triphosphate in the cytosol. ATP:cob(I)yrinic acid-a,c-diamide Cobeta-adenosyltransferase (EC 2.5.1.17), encoded by tto:Thethe_02117 or lic:LIC_11534 or lil:LB_155.
- Cbl + ATP ⇌ Calomide + Triphosphate in the cytosol. Atp:Cob(I)Alamin Co-Beta-Adenosyltransferase (EC 2.5.1.17), encoded by tto:Thethe_02117 or lic:LIC_11534 or lil:LB_155.
- alpha-Ribazole + Adenosylcobinamide-GDP ⇌ H+ + GMP + Calomide in the cytosol. Cobs (EC 2.7.8.26), encoded by lil:LA_4205.
- ATP + 1-Aminopropan-2-ol + Adenosylcobyric acid ⇌ ADP + Phosphate + H+ + Adenosyl cobinamide in the cytosol. adenosylcobyric acid:(R)-1-aminopropan-2-ol ligase (ADP-forming) (EC 6.3.1.10), encoded by lil:LB_150.
- GTP + Adenosyl cobinamide ⇌ GDP + H+ + Adenosyl cobinamide phosphate in the cytosol. rxn04413 (EC 2.7.1.156), encoded by lil:LB_152.
- (R)-1-Aminopropan-2-yl phosphate + ATP + Adenosylcobyric acid ⇌ Adenosyl cobinamide phosphate + ADP + Phosphate + H+ in the cytosol. Adenosylcobinamide-Phosphate Synthase (EC 6.3.1.10), encoded by lil:LB_150.
- GTP + Adenosyl cobinamide phosphate ⇌ Adenosylcobinamide-GDP + PPi in the cytosol. Adenosyl cobinamide phosphate guanyltransferase (EC 2.7.7.62), encoded by lil:LB_152.
- Adenosyl cobinamide + ATP ⇌ Adenosyl cobinamide phosphate + ADP + H+ in the cytosol. Adenosyl cobinamide kinase (EC 2.7.1.156), encoded by lil:LB_152.
- NAD + Precorrin 2 ⇌ NADH + 2 H+ + Sirohydrochlorin in the cytosol. S-Adenosyl-L-methionine:uroporphyrin-III C-methyltransferase (EC 1.3.1.76), encoded by lil:LA_4217.
- Co2+ + Sirohydrochlorin ⇌ Cobalt-precorrin 2 + 2 H+ in the cytosol. Anaerobic Cobalt Chelatase (EC 4.99.1.3), encoded by cfus:CYFUS_006241 or kal:KALB_1452 or lbj:LBJ_4177.
- Sirohydrochlorin + Fe2+ ⇌ Siroheme + 2 H+ in the cytosol. Sirohydrochlorin Ferrochelatase (EC 4.99.1.4), encoded by lil:LA_4217.
- 4 H+ + UroporphyrinogenIII → 4 CO2 + CoproporphyrinogenIII in the cytosol. Uroporphyrinogen Iii Decarboxylase (EC 4.1.1.37), encoded by lil:LB_016.
- CoproporphyrinogenIII + 2 S-Adenosyl-L-methionine ⇌ ProtoporphyrinogenIX + 2 CO2 + 2 L-Methionine + 2 5'-Deoxyadenosine in the cytosol. Coproporphyrinogen-Iii:S-Adenosyl-L-Methionine Oxidoreductase(Decarboxylating) (EC 1.3.98.3, 1.3.99.22), encoded by csr:Cspa_c34350 or lil:LB_017 or fnf:BSQ88_05960.
- 3 O2 + 2 ProtoporphyrinogenIX ⇌ 6 H2O + 2 Protoporphyrin in the cytosol. Protoporphyrinogen Oxidase (Ppox) (EC 1.3.3.4), encoded by lic:LIC_20017.
- Protoporphyrin + Fe2+ ⇌ Heme + 2 H+ in the cytosol. FCLT (EC 4.99.1.1), encoded by lis:LIL_20018.
- Heme + Farnesyldiphosphate + H2O ⇌ hemeO + PPi + H+ in the cytosol. Heme O Biosynthesis (EC 2.5.1.-), encoded by lil:LA_0237.
- Mg + H2O + ATP + Protoporphyrin ⇌ Mg-protoporphyrin IX + ADP + Phosphate + 3 H+ in the cytosol. Magnesium-protoporphyrin IX chelatase (EC 6.6.1.1), encoded by tpz:Tph_c17350 or mka:MK0192 or paut:Pdca_14000.
- 4 Fe2+ + O2 + 4 H+ ⇌ 4 fe3 + 2 H2O in the cytosol. Ferroxidase, Iron Ii:Oxygen Oxidoreductase (EC 1.16.3.1), encoded by lil:LA_2690.
- Cobalt-precorrin 8 ⇌ Cobyrinate + H+ in the cytosol. precorrin-8X methylmutase (EC 5.4.1.2, 5.4.99.60), encoded by lic:LIC_20131.
- UroporphyrinogenI + 4 H+ → CoproporphyrinogenI + 4 CO2 in the cytosol. RXN-10642 (EC 4.1.1.37), encoded by lil:LB_016.
- Divinylprotochlorophyllide + NADPH + H+ ⇌ Divinyl chlorophyllide a + NADP in the cytosol. RXN-5285 (EC 1.3.1.33), encoded by prm:EW15_1629.
- Chlorophyllide + NADP ⇌ Protochlorophyllide + NADPH + H+ in the cytosol. Chlorophyllide-a:NADP+ 7,8-oxidoreductase (EC 1.3.1.33), encoded by prm:EW15_1629.
- Dimethylbenzimidazole + Nicotinate ribonucleotide ⇌ H+ + Niacin + alpha-Ribazole 5'-phosphate in the cytosol. CobT (EC 2.4.2.21), encoded by lil:LA_4204.
- alpha-Ribazole 5'-phosphate + H2O → alpha-Ribazole + Phosphate in the cytosol. alpha-ribazole 5-phosphate phosphatase (EC 3.1.3.73), encoded by ccj:UL81_08255 or lic:LIC_13358.
- Bilirubin + NAD ⇌ Biliverdin + NADH + H+ in the cytosol. Bilirubin:NAD+ oxidoreductase (EC 1.3.1.24), encoded by ctm:Cabther_A1380.
- NADPH + H+ + Biliverdin ⇌ NADP + Bilirubin in the cytosol. Biliverdin Reductase (Nad(P)H) (EC 1.3.1.24), encoded by ctm:Cabther_A1380.